epoxysqualene biosynthesis in an organism or community that the file does not name
Subsystem of AOryzifermentans (Anna-cell/mimeco), a genome-scale metabolic model of an organism or community that the file does not name. It holds 3 reactions and 2 genes.

1. Farnesyl-diphosphate:farnesyl-diphosphate farnesyltransferase, EC 2.5.1.21
   2 Farnesyldiphosphate => PPi + H+ + Presqualene diphosphate  (cytosol)
   Genes: WP_089178416.1 or WP_089178417.1

2. presqualene-diphosphate diphosphate-lyase (reducing, squalene-forming), EC 2.5.1.21
   NADPH + Presqualene diphosphate => PPi + NADP + Supraene  (cytosol)
   Genes: WP_089178416.1 or WP_089178417.1

3. Squalene synthase, EC 2.5.1.21
   NADPH + 2 Farnesyldiphosphate => 2 PPi + H+ + NADP + Supraene  (cytosol)
   Genes: WP_089178416.1 or WP_089178417.1